12633 (SBRG/Pseudomonas_putida_GEMs): Citric Acid Cycle
Organism: an organism or community that the file does not name
11 reactions and 14 genes.
The model file names no subsystems; reactions are grouped by the subsystem or pathway that their identifiers have in BiGG, VMH, KEGG or MetaCyc, so a group may be only a fragment of its pathway.

reaction | equation | compartment | EC | gene rule | PMID
FUM: fumarase | Fumarate + H2O <=> L-Malate | cytosol | 4.2.1.2 | PP_0897 | -
MDH: malate dehydrogenase | L-Malate + NAD+ <=> H+ + NADH + Oxaloacetate | cytosol | 1.1.1.37 | mdh or 12633_00729 | -
CS: citrate synthase | Acetyl-CoA + H2O + Oxaloacetate => Citrate + CoA + H+ | cytosol | 2.3.3.1, 2.3.3.16, 2.3.3.3 | PP_4194 | -
ACONTa: aconitase half reaction A Citrate hydro lyase | Citrate <=> Cis-Aconitate + H2O | cytosol | 4.2.1.3 | PP_2112 | -
ACONTb: aconitase half reaction B Isocitrate hydro lyase | Cis-Aconitate + H2O <=> Isocitrate | cytosol | 4.2.1.3 | PP_2112 | -
ICDHyr: isocitrate dehydrogenase NADP | Isocitrate + NADP+ => 2-Oxoglutarate + CO2 + NADPH | cytosol | 1.1.1.42 | 12633_03614 or 12633_03615 | -
AKGDH: 2 Oxoglutarate dehydrogenase | 2-Oxoglutarate + CoA + NAD+ => CO2 + NADH + Succinyl-CoA | cytosol | 1.2.1.52, 1.2.4.2, 1.8.1.4 | 12633_03788 | -
SUCOAS: succinyl CoA synthetase ADP forming | ATP + CoA + Succinate <=> ADP + Phosphate + Succinyl-CoA | cytosol | 6.2.1.5 | 12633_03785 | -
ACONT: Aconitate hydratase | Citrate => Isocitrate | cytosol | 4.2.1.3 | 12633_01880 | -
MDH2: Malate dehydrogenase ubiquinone 8 as acceptor | L-Malate + Ubiquinone-8 => Oxaloacetate + Ubiquinol-8 | cytosol | 1.1.99.16 | PP_0751 or PP_1251 or PP_2925 | -
AKGDb: Oxoglutarate dehydrogenase (dihydrolipoamide S-succinyltransferase) | CoA + S Succinyldihydrolipoamide => Dihydrolipoamide + Succinyl-CoA | cytosol | 2.3.1.61 | PP_4188 | -